Glycine, serine and threonine metabolism in Desulfitobacterium hafniense DCB-2
Subsystem of KBase model GCF_000021925.1, a genome-scale metabolic model of Desulfitobacterium hafniense DCB-2. It holds 21 reactions and 34 genes.
The model file names no subsystems; reactions are grouped by the subsystem or pathway that their identifiers have in BiGG, VMH, KEGG or MetaCyc, so a group may be only a fragment of its pathway.

- ATP + L-Aspartate ⇌ ADP + 4-Phospho-L-aspartate in the cytosol. ATP:L-aspartate 4-phosphotransferase (EC 2.7.2.4), encoded by DHAF_RS16195 and DHAF_RS18265.
- NADPH + H+ + 4-Phospho-L-aspartate → NADP + Phosphate + L-Aspartate4-semialdehyde in the cytosol. L-Aspartate-4-semialdehyde:NADP+ oxidoreductase (phosphorylating) (EC 1.2.1.11), encoded by DHAF_RS18270.
- NAD + L-Homoserine ⇌ NADH + H+ + L-Aspartate4-semialdehyde in the cytosol. L-Homoserine:NAD+ oxidoreductase (EC 1.1.1.3), encoded by DHAF_RS06940 and DHAF_RS12295.
- NADP + L-Homoserine ⇌ NADPH + H+ + L-Aspartate4-semialdehyde in the cytosol. L-Homoserine:NADP+ oxidoreductase (EC 1.1.1.3), encoded by DHAF_RS06940 and DHAF_RS12295.
- ATP + Glycerate ⇌ ADP + H+ + 3-Phosphoglycerate in the cytosol. ATP:(R)-glycerate 3-phosphotransferase (EC 2.7.1.31), encoded by DHAF_RS16425.
- NAD + 3-Phosphoglycerate ⇌ NADH + H+ + 3-Phosphonooxypyruvate in the cytosol. 3-Phospho-D-glycerate:NAD+ 2-oxidoreductase (EC 1.1.1.95), encoded by DHAF_RS10340 and DHAF_RS17060 and DHAF_RS10215 and DHAF_RS22855.
- 2-Oxoglutarate + phosphoserine ⇌ L-Glutamate + 3-Phosphonooxypyruvate in the cytosol. 3-Phosphoserine:2-oxoglutarate aminotransferase (EC 2.6.1.52), encoded by DHAF_RS22860.
- NADP + Glycerate ⇌ NADPH + H+ + Hydroxypyruvate in the cytosol. D-Glycerate:NADP+ 2-oxidoreductase (EC 1.1.1.79, 1.1.1.81), encoded by DHAF_RS09845 and DHAF_RS14105 and DHAF_RS06735.
- Pyruvate + L-Serine ⇌ L-Alanine + Hydroxypyruvate in the cytosol. L-Serine:pyruvate aminotransferase (EC 2.6.1.51), encoded by DHAF_RS11830.
- NAD + Glycerate ⇌ NADH + H+ + Hydroxypyruvate in the cytosol. D-Glycerate:NAD+ 2-oxidoreductase (EC 1.1.1.26, 1.1.1.29, 1.1.1.81), encoded by DHAF_RS09845 and DHAF_RS14105 and DHAF_RS06735.
- ATP + L-Homoserine ⇌ ADP + H+ + O-Phospho-L-homoserine in the cytosol. ATP:L-homoserine O-phosphotransferase (EC 2.7.1.39), encoded by DHAF_RS12290.
- H2O + O-Phospho-L-homoserine → Phosphate + L-Threonine in the cytosol. O-phospho-L-homoserine phosphate-lyase (adding water;L-threonine-forming) (EC 4.2.3.1, 4.2.99.2), encoded by DHAF_RS15230.
- L-Threonine → NH3 + 2-Oxobutyrate in the cytosol. L-threonine ammonia-lyase (2-oxobutanoate-forming) (EC 4.3.1.19), encoded by DHAF_RS05410 or DHAF_RS05030.
- L-Threonine ⇌ Glycine + Acetaldehyde in the cytosol. L-threonine acetaldehyde-lyase (glycine-forming) (EC 4.1.2.5), encoded by DHAF_RS05420.
- H2O + Glycine + 5-10-Methylenetetrahydrofolate ⇌ L-Serine + Tetrahydrofolate in the cytosol. 5,10-Methylenetetrahydrofolate:glycine hydroxymethyltransferase (EC 2.1.2.1), encoded by DHAF_RS24045.
- L-Serine → NH3 + Pyruvate in the cytosol. L-serine ammonia-lyase (EC 4.2.1.13, 4.3.1.17, 4.3.1.19), encoded by DHAF_RS19155 and DHAF_RS19160.
- L-Serine + Indoleglycerol phosphate → H2O + L-Tryptophan + Glyceraldehyde3-phosphate in the cytosol. L-serine hydro-lyase [adding 1-C-(indol-3-yl)glycerol 3-phosphate; L-tryptophan and glyceraldehyde-3-phosphate-forming] (EC 4.2.1.20), encoded by DHAF_RS21845 and DHAF_RS21840 and DHAF_RS00530.
- Tetrahydrofolate + S-Aminomethyldihydrolipoylprotein → NH3 + 5-10-Methylenetetrahydrofolate + Dihydrolipolprotein in the cytosol. S-aminomethyldihydrolipoylprotein:(6S)-tetrahydrofolate aminomethyltransferase (ammonia-forming) (EC 2.1.2.10), encoded by DHAF_RS09205 and DHAF_RS09180 and DHAF_RS20145 and DHAF_RS20140.
- NAD + Dihydrolipolprotein ⇌ NADH + H+ + Lipoylprotein in the cytosol. dihydrolipoylprotein:NAD+ oxidoreductase (EC 1.8.1.4), encoded by DHAF_RS20325 or DHAF_RS20140 or (DHAF_RS20130 and DHAF_RS20140 and DHAF_RS20135).
- Glycine + H+ + Lipoylprotein → CO2 + S-Aminomethyldihydrolipoylprotein in the cytosol. glycine:lipoylprotein oxidoreductase (decarboxylating and acceptor-aminomethylating) (EC 1.4.4.2), encoded by DHAF_RS20130 or DHAF_RS20135.
- D-Serine → NH3 + Pyruvate in the cytosol. D-serine ammonia-lyase (EC 4.3.1.18), encoded by DHAF_RS14450.

Genes: DHAF_RS19155, DHAF_RS19160, DHAF_RS20325, DHAF_RS20140, DHAF_RS20130, DHAF_RS20135, DHAF_RS16195, DHAF_RS18265, DHAF_RS16425, DHAF_RS24045, DHAF_RS06940, DHAF_RS12295, DHAF_RS18270, DHAF_RS05410, DHAF_RS05030, DHAF_RS09845, DHAF_RS14105, DHAF_RS06735, DHAF_RS11830, DHAF_RS12290, DHAF_RS15230, DHAF_RS10340, DHAF_RS17060, DHAF_RS10215, DHAF_RS22855, DHAF_RS09205, DHAF_RS09180, DHAF_RS20145, DHAF_RS14450, DHAF_RS05420, DHAF_RS21845, DHAF_RS21840, DHAF_RS00530, DHAF_RS22860